Mergem of draft translated to metanetx (mergem v1.1.0) (natJimenez/eukaryo_methods): complex N-linked glycan biosynthesis (vertebrates)
Organism: an organism or community that the file does not name
10 reactions and 25 genes.
The model file names no subsystems; reactions are grouped by the subsystem or pathway that their identifiers have in BiGG, VMH, KEGG or MetaCyc, so a group may be only a fragment of its pathway.

reaction | equation | compartment | EC | gene rule | PMID
α-1,3-mannosyl-glycoprotein 2-β-N-acetylglucosaminyltransferase | UDP-N-acetyl-α-D-glucosamine + Man5GlcNAc2-[protein] (isomer 5A1,2) -> H+ + Man5GlcNAc3-[protein] + UDP | cytosol | - | gp_EGV__NINE____SIX____FIVE____NINE____TWO______FOUR____SIX______ONE__ | -
mannosyl-oligosaccharide 1,3-1,6-α-mannosidase | Man5GlcNAc3-[protein] + 2 H2O -> Man3GlcNAc3-[protein] + 2 α-D-mannopyranose | cytosol | - | gp_EGW__ZERO____FOUR____ZERO____THREE____TWO______FOUR____SIX______ONE__ or gp_EGW__ONE____TWO____SEVEN____NINE____EIGHT______FOUR____SIX______ONE__ or gp_EGW__ZERO____FOUR____ZERO____THREE____THREE______FOUR____SIX______ONE__ | -
α-1,6-mannosyl-glycoprotein 2-β-N-acetylglucosaminyltransferase | UDP-N-acetyl-α-D-glucosamine + Man3GlcNAc3-[protein] -> Man3GlcNAc4-[protein] + UDP + H+ | cytosol | - | gp_EGW__ZERO____NINE____TWO____SIX____FOUR______FOUR____SIX______ONE__ | -
β-1,4-mannosyl-glycoprotein 4-β-N-acetylglucosaminyltransferase | UDP-N-acetyl-α-D-glucosamine + Man3GlcNAc4-[protein] -> a {β-D-GlcNAc-(1→2)-α-D-Man-(1→3)-[β-D-GlcNAc-(1→2)-α-D-Man-(1→6)]-[β-D-GlcNAc-(1→4)]-β-D-Man-(1→4)-β-D-GlcNAc-(1→4)-β-D-GlcNAc}-N-Asn-[protein] + UDP + H+ | cytosol | - | gp_EGW__ONE____ONE____THREE____TWO____SEVEN______FOUR____SIX______ONE__ | -
α-1,3-mannosyl-glycoprotein 4-β-N-acetylglucosaminyltransferase | UDP-N-acetyl-α-D-glucosamine + Man3GlcNAc4-[protein] -> a {β-D-GlcNAc-(1→2)-[β-D-GlcNAc-(1→4)]-α-D-Man-(1→3)-[β-D-GlcNAc-(1→2)-α-D-Man-(1→6)]-β-D-Man-(1→4)-β-D-GlcNAc-(1→4)-β-D-GlcNAc}-N-Asn-[protein] + UDP + H+ | cytosol | - | gp_EGW__ZERO____SIX____FOUR____THREE____EIGHT______FOUR____SIX______ONE__ or gp_EGV__NINE____THREE____FIVE____SEVEN____TWO______FOUR____SIX______ONE__ or gp_EGW__ZERO____TWO____EIGHT____EIGHT____NINE______FOUR____SIX______ONE__ | -
alpha-1,6-mannosylglycoprotein 6-beta-N-acetylglucosaminyltransferase | UDP-N-acetyl-α-D-glucosamine + a {β-D-GlcNAc-(1→2)-[β-D-GlcNAc-(1→4)]-α-D-Man-(1→3)-[β-D-GlcNAc-(1→2)-α-D-Man-(1→6)]-β-D-Man-(1→4)-β-D-GlcNAc-(1→4)-β-D-GlcNAc}-N-Asn-[protein] -> UDP + a {β-D-GlcNAc-(1→2)-[β-D-GlcNAc-(1→4)]-α-D-Man-(1→3)-[β-D-GlcNAc-(1→2)-[β-D-GlcNAc-(1→6)]-α-D-Man-(1→6)]-β-D-Man-(1→4)-β-D-GlcNAc-(1→4)-β-D-GlcNAc}-N-Asn-[protein] + H+ | cytosol | - | gp_EGW__ZERO____TWO____THREE____EIGHT____SEVEN______FOUR____SIX______ONE__ or gp_EGV__NINE____SEVEN____NINE____ZERO____FIVE______FOUR____SIX______ONE__ or gp_EGW__ZERO____SEVEN____SEVEN____SIX____SIX______FOUR____SIX______ONE__ | -
β-N-acetylglucosaminylglycopeptide β-1,4-galactosyltransferase | 4 UDP-α-D-galactose + a {β-D-GlcNAc-(1→2)-[β-D-GlcNAc-(1→4)]-α-D-Man-(1→3)-[β-D-GlcNAc-(1→2)-[β-D-GlcNAc-(1→6)]-α-D-Man-(1→6)]-β-D-Man-(1→4)-β-D-GlcNAc-(1→4)-β-D-GlcNAc}-N-Asn-[protein] -> a {β-D-Gal-(1→4)-β-D-GlcNAc-(1→2)-[β-D-Gal-(1→4)-β-D-GlcNAc-(1→4)]-α-D-Man-(1→3)-[β-D-Gal-(1→4)-β-D-GlcNAc-(1→2)-[β-D-Gal-(1→4)-β-D-GlcNAc-(1→6)]-α-D-Man-(1→6)]-β-D-Man-(1→4)-β-D-GlcNAc-(1→4)-β-D-GlcNAc}-N-Asn-[protein] + 4 UDP + 4 H+ | cytosol | - | gp_EGV__NINE____SIX____FOUR____SIX____SIX______FOUR____SIX______ONE__ or gp_EGW__ZERO____FIVE____FIVE____ZERO____NINE______FOUR____SIX______ONE__ or gp_EGW__ZERO____EIGHT____ONE____ZERO____EIGHT______FOUR____SIX______ONE__ or gp_EGW__ZERO____EIGHT____FIVE____SIX____ONE______FOUR____SIX______ONE__ or gp_EGW__ONE____THREE____TWO____FOUR____EIGHT______FOUR____SIX______ONE__ or gp_EGW__ZERO____EIGHT____SEVEN____SEVEN____FIVE______FOUR____SIX______ONE__ or gp_EGW__ZERO____TWO____FOUR____ZERO____FOUR______FOUR____SIX______ONE__ or gp_EGW__ZERO____TWO____FOUR____SEVEN____FOUR______FOUR____SIX______ONE__ | -
β-D-galactosyl-1,3-N-acetyl-D-galatosaminyl-glycoprotein α-2,3-N-acetylneuraminyltransferase | CMP-N-acetyl-β-neuraminate + a {β-D-Gal-(1→4)-β-D-GlcNAc-(1→2)-[β-D-Gal-(1→4)-β-D-GlcNAc-(1→4)]-α-D-Man-(1→3)-[β-D-Gal-(1→4)-β-D-GlcNAc-(1→2)-[β-D-Gal-(1→4)-β-D-GlcNAc-(1→6)]-α-D-Man-(1→6)]-β-D-Man-(1→4)-β-D-GlcNAc-(1→4)-β-D-GlcNAc}-N-Asn-[protein] -> a {β-D-Gal-(1→4)-β-D-GlcNAc-(1→2)-[β-D-Gal-(1→4)-β-D-GlcNAc-(1→4)]-α-D-Man-(1→3)-[α-D-Sial-(2→3)-β-D-Gal-(1→4)-β-D-GlcNAc-(1→2)-[β-D-Gal-(1→4)-β-D-GlcNAc-(1→6)]-α-D-Man-(1→6)]-β-D-Man-(1→4)-β-D-GlcNAc-(1→4)-β-D-GlcNAc}-N-Asn-[protein] + CMP + H+ | cytosol | - | gp_EGW__ZERO____EIGHT____ONE____ONE____FIVE______FOUR____SIX______ONE__ or gp_EGV__NINE____NINE____SEVEN____ONE____ZERO______FOUR____SIX______ONE__ | -
β-galactoside α-2,6-sialyltransferase | CMP-N-acetyl-β-neuraminate + a {β-D-Gal-(1→4)-β-D-GlcNAc-(1→2)-[β-D-Gal-(1→4)-β-D-GlcNAc-(1→4)]-α-D-Man-(1→3)-[α-D-Sial-(2→3)-β-D-Gal-(1→4)-β-D-GlcNAc-(1→2)-[β-D-Gal-(1→4)-β-D-GlcNAc-(1→6)]-α-D-Man-(1→6)]-β-D-Man-(1→4)-β-D-GlcNAc-(1→4)-β-D-GlcNAc}-N-Asn-[protein] -> H+ + a {α-D-Sial-(2→6)-β-D-Gal-(1→4)-β-D-GlcNAc-(1→2)-[β-D-Gal-(1→4)-β-D-GlcNAc-(1→4)]-α-D-Man-(1→3)-[α-D-Sial-(2→3)-β-D-Gal-(1→4)-β-D-GlcNAc-(1→2)-[β-D-Gal-(1→4)-β-D-GlcNAc-(1→6)]-α-D-Man-(1→6)]-β-D-Man-(1→4)-β-D-GlcNAc-(1→4)-β-D-GlcNAc}-N-Asn-[protein] + CMP | cytosol | - | gp_EGV__NINE____EIGHT____EIGHT____ONE____EIGHT______FOUR____SIX______ONE__ or gp_EGW__ZERO____ONE____NINE____EIGHT____ONE______FOUR____SIX______ONE__ | -
glycoprotein 6-α-L-fucosyltransferase | GDP-β-L-fucose + Man3GlcNAc4-[protein] -> an N4-{β-D-GlcNAc-(1→2)-α-D-Man-(1→3)-[β-D-GlcNAc-(1→2)-α-D-Man-(1→6)]-β-D-Man-(1→4)-β-D-GlcNAc-(1→4)-[α-L-Fuc-(1→6)]-β-D-GlcNAc}-N-Asn-[protein] + GDP + H+ | cytosol | - | gp_EGW__ZERO____TWO____TWO____ONE____FOUR______FOUR____SIX______ONE__ | -